1224745.3 (emmamglass/PATHGENN): Glucosinolate biosynthesis
Organism: Clostridioides difficile BJ08
6 reactions and 1 gene.
The model file names no subsystems; reactions are grouped by the subsystem or pathway that their identifiers have in BiGG, VMH, KEGG or MetaCyc, so a group may be only a fragment of its pathway.
Gene identifiers with a prefix, such as cdf:CD630_09900, appear to be sequence matches in KEGG and can belong to other species.

1. 2-(2'-methylthio)ethylmalate hydroxymutase (rxn13975_c), EC 5.4.4.-
   2-(2'-Methylthio)ethylmalate <-> 3-(2'-Methylthio)ethylmalate  (cytosol)
   Genes: cdf:CD630_09900

2. 2-(3'-methylthio)heptylmalate hydroxymutase (rxn14156_c), EC 5.4.4.-
   2-(7'-Methylthio)heptylmalate <-> 3-(7'-Methylthio)heptylmalate  (cytosol)
   Genes: cdf:CD630_09900

3. 2-(3'-methylthio)butylmalate hydroxymutase (rxn14059_c), EC 5.4.4.-
   2-(4'-Methylthio)butylmalate <-> 3-(4'-Methylthio)butylmalate  (cytosol)
   Genes: cdf:CD630_09900

4. 2-(3'-methylthio)pentylmalate hydroxymutase (rxn14278_c), EC 5.4.4.-
   2-(5'-Methylthio)pentylmalate <-> 3-(5'-Methylthio)pentylmalate  (cytosol)
   Genes: cdf:CD630_09900

5. 2-(3'-methylthio)hexylmalate hydroxymutase (rxn13995_c), EC 5.4.4.-
   2-(6'-Methylthio)hexylmalate <-> 3-(6'-Methylthio)hexylmalate  (cytosol)
   Genes: cdf:CD630_09900

6. 2-(3'-methylthio)propylmalate hydroxymutase (rxn14248_c), EC 5.4.4.-
   2-(3'-Methylthio)propylmalate <-> 3-(3'-Methylthio)propylmalate  (cytosol)
   Genes: cdf:CD630_09900